Pantothenate and CoA biosynthesis in Homo sapiens
Subsystem of genericHuman2 (SysBioChalmers/LiverCellMetabolismSimulation), a genome-scale metabolic model of Homo sapiens. It holds 20 reactions and 16 genes.

reaction | equation | compartment | EC | gene rule | PMID
HMR_4715 | ATP + pantetheine -> ADP + phosphopantetheine | mitochondrion | 2.7.1.33, 2.7.1.34 | PANK3 or PANK2 or PANK1 or PANK4 or ENSG00000253861 | -
HMR_4499 | mitoApo-[ACP] + phosphopantetheine -> H2O + mitoACP | mitochondrion | 3.1.4.14 | - | -
HMR_4734 | ATP + phosphopantetheine -> dephospho-CoA + PPi | mitochondrion | 2.7.7.3 | COASY | -
HMR_4058 | ATP + dephospho-CoA -> ADP + CoA | mitochondrion | 2.7.1.24 | COASY | -
HMR_4731 | (R)-4-phosphopantothenoyl-cysteine + ADP <-> ATP + N-pantothenoylcysteine | mitochondrion | 2.7.1.33 | PANK3 or PANK2 or PANK1 or PANK4 or ENSG00000253861 | -
HMR_4733 | (R)-4-phosphopantothenoyl-cysteine -> CO2 + phosphopantetheine | mitochondrion | 4.1.1.36 | PPCDC | -
HMR_7731 | CoA + H2O -> dephospho-CoA + Pi | compartment l | 3.1.3.2 | ACP2 | -
HMR_3871 | ATP + dephospho-CoA -> ADP + CoA | cytosol | 2.7.1.24 | COASY | -
HMR_4498 | [ACP] + H2O -> apo-[ACP] + phosphopantetheine | cytosol | 3.1.4.14 | - | -
HMR_4500 | apo-[ACP] + CoA -> [ACP] + PAP | cytosol | 2.7.8.- | AASDHPPT | -
HMR_4727 | ATP + phosphopantetheine <-> dephospho-CoA + PPi | cytosol | 2.7.7.3 | COASY | -
HMR_4732 | dephospho-CoA + H2O -> AMP + phosphopantetheine | cytosol | 3.6.1.9 | ENPP3 or ENPP1 | -
HMR_8792 | H2O + phosphopantetheine -> pantetheine + Pi | cytosol | - | - | -
HMR_4714 | ATP + pantetheine -> ADP + phosphopantetheine | cytosol | 2.7.1.33, 2.7.1.34 | PANK3 or PANK2 or PANK1 or PANK4 or ENSG00000253861 | -
HMR_4717 | H2O + pantetheine <-> cysteamine + pantothenate | cytosol | 3.5.1.92 | VNN1 or VNN2 | -
HMR_4718 | ATP + pantothenate -> ADP + D-4-phosphopantothenate | cytosol | 2.7.1.33 | PANK3 or PANK2 or PANK1 or PANK4 or ENSG00000253861 | -
HMR_4723 | CTP + cysteine + D-4-phosphopantothenate -> (R)-4-phosphopantothenoyl-cysteine + CMP + PPi | cytosol | 6.3.2.5 | PPCS | -
HMR_4725 | (R)-4-phosphopantothenoyl-cysteine -> CO2 + phosphopantetheine | cytosol | 4.1.1.36 | PPCDC | -
HMR_4730 | (R)-4-phosphopantothenoyl-cysteine + ADP <-> ATP + N-pantothenoylcysteine | cytosol | 2.7.1.33 | PANK3 or PANK2 or PANK1 or PANK4 or ENSG00000253861 | -
HMR_4716 | N-pantothenoylcysteine -> CO2 + pantetheine | cytosol | 4.1.1.30 | GCDH or SYCE2 | -